Citrate cycle (TCA cycle) in Nocardia donostiensis
Subsystem of 1538463.5 (emmamglass/ProbioticsAndWomensHealth), a genome-scale metabolic model of Nocardia donostiensis. It holds 12 reactions and 22 genes.
The model file names no subsystems; reactions are grouped by the subsystem or pathway that their identifiers have in BiGG, VMH, KEGG or MetaCyc, so a group may be only a fragment of its pathway.
Identifiers like nfa:NFA_32060 are KEGG genes, often of other species, which seem to stand in for this genome's matching genes.

reaction | equation | compartment | EC | gene rule | PMID
Fumarate Hydratase | L-Malate <-> H2O + Fumarate | cytosol | 4.2.1.2 | nfa:NFA_32060 or nfa:NFA_48010 | -
Complex_II | Succinate + Q <-> QH2 + Fumarate | cytosol | 1.3.5.1 | ncy:NOCYR_5495 or ncy:NOCYR_1013 or nfa:NFA_56030 or caba:SBC2_75270 or nfa:NFA_9460 or ams:AMIS_73760 or nfa:NFA_9470 or dhd:Dhaf_4309 or nfa:NFA_9490 | -
Succinate Thiokinase | ATP + CoA + Succinate <-> ADP + Phosphate + Succinyl-CoA | cytosol | 6.2.1.5 | nno:NONO_c68010 or ncy:NOCYR_4760 | -
2-oxoacid dehydrogenase family protein | Dihydrolipoamide-E + Succinyl-CoA <-> S-Succinyldihydrolipoamide-E + CoA | cytosol | 2.3.1.61 | nno:NONO_c21950 or ncy:NOCYR_1805 | -
2-oxoglutarate dehydrogenase E1 component, putative / oxoglutarate decarboxylase, putative / alpha-ketoglutaric dehydrogenase, putative | Enzyme N6-(lipoyl)lysine + 3-Carboxy-1-hydroxypropyl-ThPP <-> TPP + S-Succinyldihydrolipoamide-E | cytosol | 1.2.4.2 | gob:Gobs_4170 | -
2-Oxoglutarate Dehydrogenase E1 Component, Putative / Oxoglutarate Decarboxylase, Putative / Alpha-Ketoglutaric Dehydrogenase, Putative | 2-Oxoglutarate + TPP + H+ -> 3-Carboxy-1-hydroxypropyl-ThPP + CO2 | cytosol | 1.2.4.2 | gob:Gobs_4170 | -
Pyruvic Carboxylase | ATP + Pyruvate + H2CO3 -> ADP + Phosphate + Oxaloacetate + H+ | cytosol | 6.4.1.1 | ncy:NOCYR_3905 | -
Citrate Synthase | H2O + Acetyl-CoA + Oxaloacetate -> CoA + H+ + Citrate | cytosol | 2.3.3.1, 2.3.3.16, 2.3.3.3 | ncy:NOCYR_0665 or ncy:NOCYR_3909 or ncy:NOCYR_0668 | -
Aconitate Hydratase | Citrate <-> H2O + cis-Aconitate | cytosol | 4.2.1.3, 4.2.1.4 | nfa:NFA_34830 | -
Aconitate Hydratase, Cytoplasmic, Putative / Citrate Hydro-Lyase/Aconitase, Putative | cis-Aconitate + H2O <-> Isocitrate | cytosol | 4.2.1.3 | nfa:NFA_34830 | -
Isocitrate:Nadp+ Oxidoreductase | NADP + Isocitrate <-> NADPH + H+ + Oxalosuccinate | cytosol | 1.1.1.42 | ncy:NOCYR_0982 | -
IDH (ambiguous) | Oxalosuccinate + H+ -> CO2 + 2-Oxoglutarate | cytosol | 1.1.1.42, 4.1.1.- | ncy:NOCYR_0982 | -

Genes: nno:NONO_c21950, ncy:NOCYR_1805, nfa:NFA_32060, nfa:NFA_48010, nfa:NFA_34830, nno:NONO_c68010, ncy:NOCYR_4760, gob:Gobs_4170, ncy:NOCYR_5495, ncy:NOCYR_1013, nfa:NFA_56030, caba:SBC2_75270, nfa:NFA_9460, ams:AMIS_73760, nfa:NFA_9470, dhd:Dhaf_4309, nfa:NFA_9490, ncy:NOCYR_3905, ncy:NOCYR_0665, ncy:NOCYR_3909, ncy:NOCYR_0668, ncy:NOCYR_0982